One subsystem of Path2Models BMID000000141864, a genome-scale metabolic model of Maricaulis maris (strain MCS10): 3 reactions and 3 genes.
The model assigns no subsystems; reactions are grouped by the KEGG pathway of their KEGG reaction, so a group may be only a fragment of its pathway. Arrows are two-way because the pipeline did not curate directions.

- 3-methyl-2-oxobutanoate + L-glutamate ⇌ L-valine zwitterion + 2-oxoglutarate in the intracellular. L-Valine:2-oxoglutarate aminotransferase (EC 2.6.1.42, 2.6.1.6), encoded by Mmar10_0286 or Mmar10_0963 or MetaCyc_GHNB_292_MONOMER. KEGG R01214.
- 2-oxoglutarate + L-isoleucine zwitterion ⇌ (S)-3-methyl-2-oxovalerate + L-glutamate in the intracellular. L-Isoleucine:2-oxoglutarate aminotransferase (EC 2.6.1.42, 2.6.1.67), encoded by Mmar10_0286 or Mmar10_0963 or MetaCyc_GHNB_292_MONOMER. KEGG R02199.
- 4-methyl-2-oxopentanoate + L-glutamate ⇌ L-leucine zwitterion + 2-oxoglutarate in the intracellular. L-Leucine:2-oxoglutarate aminotransferase (EC 2.6.1.42, 2.6.1.6, 2.6.1.67), encoded by Mmar10_0286 or Mmar10_0963 or MetaCyc_GHNB_292_MONOMER. KEGG R01090.

Subsystem: Glucosinolate biosynthesis